One subsystem of AGORA2 Staphylococcus aureus subsp aureus C160, a genome-scale metabolic model of Staphylococcus aureus subsp aureus C160, version 2.01: 5 reactions and 5 genes.

- ATP + H+ + Propionate → Propinol adenylate + Diphosphate in the cytosol. Propanoate:CoA ligase (AMP-forming) irreversible, encoded by SFAG_RS19650 or SFAG_RS16330.
- Propinol adenylate + CoA ⇌ AMP + H+ + Propanoyl-CoA in the cytosol. Propinol Adenylate:Coa Ligase (AMP-Forming) Ec:6.2.1.17 Ec:6.2.1.1, encoded by SFAG_RS19650 or SFAG_RS16330.
- ATP + D-glycerate → 3-Phospho-D-glycerate + ADP + H+ in the cytosol. ATP:(R)-Glycerate 3-Phosphotransferase Ec:2.7.1.31, encoded by SFAG_RS11845 or SFAG_RS06995.
- Isocitrate + NADP+ ⇌ oxalatosuccinate(3-) + H+ + NADPH in the cytosol. Isocitrate:NADP+ Oxidoreductase (Decarboxylating) Ec:1.1.1.42, encoded by SFAG_RS16140.
- oxalatosuccinate(3-) + H+ → 2-Oxoglutarate + CO2 in the cytosol. Oxalosuccinate:NADP+ Oxidoreductase (Decarboxylating) Ec:1.1.1.42, encoded by SFAG_RS16140.

Subsystem: Unassigned